filtered-Reactions.tbl (DriesClose/Validation-PaRMMoSaHN): ATP biosynthesis
Organism: an organism or community that the file does not name
3 reactions and 11 genes.

- H2O + ATP => Phosphate + H+ + ADP in the cytosol. ATP phosphohydrolase (protein-secreting) (EC 7.1.2.2, 3.6.3.14), encoded by (EGBHEG_24755 and EGBHEG_24765) or EGBHEG_01710 or EGBHEG_01930 or EGBHEG_05205 or EGBHEG_05210 or EGBHEG_07350 or EGBHEG_15060 or EGBHEG_15105 or EGBHEG_18725 or EGBHEG_19315. KEGG R00086; MetaNetX MNXR96131.
- Phosphate [cytosol] + ADP [cytosol] + 4 H+ [extracellular space] => H2O [cytosol] + 3 H+ [cytosol] + ATP [cytosol]. F(1)-ATPase (EC 7.1.2.2, 3.6.3.14), encoded by EGBHEG_24755 and EGBHEG_24765. MetaNetX MNXR96136.
- H2O [cytosol] + 2 H+ [cytosol] + ATP [cytosol] => Phosphate [cytosol] + ADP [cytosol] + 3 H+ [extracellular space]. ATP synthase (three protons for one ATP) (EC 7.1.2.2, 3.6.3.14), encoded by EGBHEG_24755 and EGBHEG_24765.

Genes: EGBHEG_24755, EGBHEG_24765, EGBHEG_01710, EGBHEG_01930, EGBHEG_05205, EGBHEG_05210, EGBHEG_07350, EGBHEG_15060, EGBHEG_15105, EGBHEG_18725, EGBHEG_19315